One subsystem of NT5074 (franciscozorrilla/melanie_screen_GEMs), a genome-scale metabolic model of an organism or community that the file does not name: 4 reactions.
The model file names no subsystems; reactions are grouped by the subsystem or pathway that their identifiers have in BiGG, VMH, KEGG or MetaCyc, so a group may be only a fragment of its pathway.

1. Protocatechuate 3 4 dioxygenase, EC 1.13.11.3
   O2 + 3,4-Dihydroxybenzoate -> 2 H+ + Cis,cis-Butadiene-1,2,4-tricarboxylate  (cytosol)

2. MUCCY kt, EC 5.5.1.2
   H+ + Cis,cis-Butadiene-1,2,4-tricarboxylate -> 4-Carboxymuconolactone  (cytosol)

3. 4CMLCL kt, EC 4.1.1.44
   H+ + 4-Carboxymuconolactone -> CO2 + 5-Oxo-4,5-dihydrofuran-2-acetate  (cytosol)

4. 3-oxoadipate enol-lactone hydrolase, EC 3.1.1.24
   H2O + 5-Oxo-4,5-dihydrofuran-2-acetate -> H+ + 3-Oxoadipate  (cytosol)

Subsystem: Aromatic Compounds Degradation, B Ketoadipate pathway